83558.19 (emmamglass/Bacterial_Pathogens_GENRE_Database): genome-scale metabolic model of Chlamydia pneumoniae
File 83558.19.sbml in the GitHub repository emmamglass/Bacterial_Pathogens_GENRE_Database.

The model has 726 reactions, 780 metabolites and 340 genes. Metabolites by compartment: cytosol 736, extracellular 44.
The model file names no subsystems; reactions are grouped by the subsystem or pathway that their identifiers have in BiGG, VMH, KEGG or MetaCyc, so a group may be only a fragment of its pathway.

Subsystems (reactions, genes):
- Reactions with no subsystem: 119, 61
- Pyrimidine metabolism: 56, 39
- Purine metabolism: 52, 47
- Exchange and demand reactions: 45, 0
- Fatty acid biosynthesis: 41, 9
- Transport: 40, 0
- Porphyrin and chlorophyll metabolism: 22, 20
- Aminoacyl-tRNA biosynthesis: 21, 22
- Glycolysis / Gluconeogenesis: 18, 15
- Lipopolysaccharide biosynthesis: 11, 11
- Folate biosynthesis: 11, 4
- Pentose phosphate pathway: 10, 10
- Phenylalanine, tyrosine and tryptophan biosynthesis: 10, 8
- Terpenoid backbone biosynthesis: 10, 9
- Ubiquinone and other terpenoid-quinone biosynthesis: 10, 7
- One carbon pool by folate: 10, 5
- Riboflavin metabolism: 10, 7
- Cysteine and methionine metabolism: 10, 6
- Arginine and proline metabolism: 10, 6
- Citrate cycle (TCA cycle): 9, 11
- Amino sugar and nucleotide sugar metabolism: 9, 7
- Glycerophospholipid metabolism: 8, 9
- Lysine biosynthesis: 8, 8
- Glycine, serine and threonine metabolism: 8, 8
- Valine, leucine and isoleucine degradation: 8, 3
- Selenocompound metabolism: 6, 11
- Alanine, aspartate and glutamate metabolism: 6, 4
- Peptidoglycan biosynthesis: 6, 7
- Fatty acid elongation: 6, 1
- Fructose and mannose metabolism: 6, 7
- Nicotinate and nicotinamide metabolism: 6, 4
- Biotin metabolism: 6, 5
- Phenylalanine metabolism: 5, 4
- Toluene degradation: 5, 2
- Lipoic acid metabolism: 4, 3
- Drug metabolism - other enzymes: 4, 6
- Glycerolipid metabolism: 4, 5
- Chlorocyclohexane and chlorobenzene degradation: 4, 1
- Starch and sucrose metabolism: 4, 4
- Galactose metabolism: 4, 1
- Sulfur metabolism: 3, 3
- Methane metabolism: 3, 3
- Chloroalkane and chloroalkene degradation: 3, 1
- Aminobenzoate degradation: 3, 4
- Thiamine metabolism: 3, 2
- Monoterpenoid biosynthesis: 3, 1
- Vitamin B6 metabolism: 3, 1
- Lysine degradation: 2, 3
- Tryptophan metabolism: 2, 2
- Fatty Acid Degradation: 2, 3
- D-Glutamine and D-glutamate metabolism: 2, 2
- Carbon fixation in photosynthetic organisms: 2, 2
- Pyruvate metabolism: 2, 2
- Glutathione metabolism: 2, 2
- Styrene degradation: 2, 1
- Phenylpropanoid biosynthesis: 2, 1
- Pantothenate and CoA biosynthesis: 2, 2
- archaetidylserine and archaetidylethanolamine biosynthesis: 2, 0
- Novobiocin biosynthesis: 2, 0
- enterobacterial common antigen biosynthesis: 1, 1
- Nitrogen metabolism: 1, 1
- superpathway of cytosolic glycolysis (plants), pyruvate dehydrogenase and TCA cycle: 1, 4
- glycerol degradation V: 1, 1
- Benzoate degradation: 1, 1
- Biosynthesis of ansamycins: 1, 1
- superpathway of (Kdo)2-lipid A biosynthesis: 1, 1
- Ascorbate and aldarate metabolism: 1, 1
- Caprolactam degradation: 1, 1
- Valine, leucine and isoleucine biosynthesis: 1, 1
- pyruvate fermentation to acetate and lactate I: 1, 4
- C5-Branched dibasic acid metabolism: 1, 2
- Glyoxylate and dicarboxylate metabolism: 1, 2
- Limonene and pinene degradation: 1, 1
- Biosynthesis of unsaturated fatty acids: 1, 1
- molybdenum cofactor biosynthesis: 1, 1
- Zeatin biosynthesis: 1, 1
- Sphingolipid metabolism: 1, 1
- Steroid hormone biosynthesis: 1, 1
- cyanate degradation: 1, 1
- Kdo transfer to lipid IVA III (Chlamydia): 1, 1
- S-methyl-5-thio-alpha-D-ribose 1-phosphate degradation I: 1, 0
- superpathway of fatty acid biosynthesis II (plant): 1, 0
- lovastatin biosynthesis: 1, 0
- bacteriochlorophyll a biosynthesis: 1, 0
- holomycin biosynthesis: 1, 0
- L-phenylalanine degradation III: 1, 0
- nitrogen fixation I (ferredoxin): 1, 0
- Inositol phosphate metabolism: 1, 0
- superpathway of coenzyme A biosynthesis III (mammals): 1, 0
- biotin biosynthesis I: 1, 0
- Steroid biosynthesis: 1, 0
- hydrogen sulfide biosynthesis I: 1, 0
- L-tyrosine degradation III: 1, 0
- L-methionine biosynthesis IV (archaea): 1, 0
- hydrogen production I: 1, 0
- iron reduction and absorption: 1, 0
- Histidine metabolism: 1, 0
- histamine degradation: 1, 0

Biomass reaction Biomass Reaction: 0.4 Protein biosynthesis + 0.15 RNA transcription + 0.05 DNA replication + 0.05 Lipid + 0.2 Cofactor Pool + 20 H2O + 20 ATP => Biomass + 20 ADP + 20 Phosphate